Gluconeogenesis from L-Malic Acid (SMP0403808)

Organism: Escherichia coli S88
Category: Metabolite Pathway / Metabolic
Propagated by homology from SMP0000839

Summary
Gluconeogenesis from L-malic acid starts from the introduction of L-malic acid into cytoplasm either through a C4 dicarboxylate / orotate:H+ symporter or a dicarboxylate transporter (succinic acid antiporter). L-malic acid is then metabolized through 3 possible ways: NAD driven malate dehydrogenase resulting in oxalacetic acid, NADP driven malate dehydrogenase B resulting pyruvic acid or malate dehydrogenase, NAD-requiring resulting in pyruvic acid. Oxalacetic acid is processed by phosphoenolpyruvate carboxykinase (ATP driven) while pyruvic acid is processed by phosphoenolpyruvate synthetase resulting in phosphoenolpyruvic acid. This compound is dehydrated by enolase resulting in an 2-phosphoglyceric acid which is then isomerized by 2,3-bisphosphoglycerate-independent phosphoglycerate mutase resulting in a 3-phosphoglyceric acid which is phosphorylated by an ATP driven phosphoglycerate kinase resulting in a glyceric acid 1,3-biphosphate. This compound undergoes an NADH driven glyceraldehyde 3-phosphate dehydrogenase reaction resulting in a D-Glyceraldehyde 3-phosphate which is first isomerized into dihydroxyacetone phosphate through an triosephosphate isomerase. D-glyceraldehyde 3-phosphate and Dihydroxyacetone phosphate react through a fructose biphosphate aldolase protein complex resulting in a fructose 1,6-biphosphate. Fructose 1,6-biphosphateis is metabolized by a fructose-1,6-bisphosphatase resulting in a Beta-D-fructofuranose 6-phosphate which is then isomerized into a Beta-D-glucose 6-phosphate through a glucose-6-phosphate isomerase.

References
PMID 9097039, PMID 9278503, PMID 16738553, PMID 1310524, PMID 4942326, PMID 2513001, PMID 16516921, PMID 8041620, PMID 2546007, PMID 1862091, PMID 2990926, PMID 9531482, PMID 2649077